iG2583_1286 (pascalaldo/bigg_models_data): Membrane Lipid Metabolism
Organism: an organism or community that the file does not name
52 reactions and 14 genes.

1. acyl-CoA dehydrogenase (butanoyl-CoA) (ACOAD1f), EC 1.3.3.6, 1.3.8.1, 1.3.8.7
   Butanoyl-CoA + FAD <=> Crotonoyl-CoA + FADH2  (cytosol)
   Genes: G2583_0257

2. 3-hydroxyacyl-CoA dehydratase (3-hydroxybutanoyl-CoA) (ECOAH1), EC 4.2.1.150, 4.2.1.17, 4.2.1.55
   (S)-3-Hydroxybutanoyl-CoA <=> Crotonoyl-CoA + H2O  (cytosol)
   Genes: G2583_4644 or G2583_2877

3. acyl-CoA dehydrogenase (hexanoyl-CoA) (ACOAD2f), EC 1.3.99.3
   Hexanoyl-CoA (n-C6:0CoA) + FAD <=> trans-Hex-2-enoyl-CoA + FADH2  (cytosol)
   Genes: G2583_0257

4. 3-hydroxyacyl-CoA dehydratase (3-hydroxyhexanoyl-CoA) (ECOAH2), EC 4.2.1.17, 4.2.1.74
   (S)-3-Hydroxyhexanoyl-CoA <=> trans-Hex-2-enoyl-CoA + H2O  (cytosol)
   Genes: G2583_4644 or G2583_2877

5. acyl-CoA dehydrogenase (octanoyl-CoA) (ACOAD3f), EC 1.3.3.6, 1.3.8.7, 1.3.8.8
   Octanoyl-CoA (n-C8:0CoA) + FAD <=> FADH2 + trans-Oct-2-enoyl-CoA  (cytosol)
   Genes: G2583_0257

6. 3-hydroxyacyl-CoA dehydratase (3-hydroxyoctanoyl-CoA) (ECOAH3), EC 4.2.1.17, 4.2.1.74
   (S)-3-Hydroxyoctanoyl-CoA <=> trans-Oct-2-enoyl-CoA + H2O  (cytosol)
   Genes: G2583_4644 or G2583_2877

7. acyl-CoA dehydrogenase (decanoyl-CoA) (ACOAD4f), EC 1.3.99.3
   Decanoyl-CoA (n-C10:0CoA) + FAD <=> FADH2 + trans-Dec-2-enoyl-CoA  (cytosol)
   Genes: G2583_0257

8. 3-hydroxyacyl-CoA dehydratase (3-hydroxydecanoyl-CoA) (ECOAH4), EC 4.2.1.17, 4.2.1.74
   (S)-3-Hydroxydecanoyl-CoA <=> H2O + trans-Dec-2-enoyl-CoA  (cytosol)
   Genes: G2583_4644 or G2583_2877

9. acyl-CoA dehydrogenase (dodecanoyl-CoA) (ACOAD5f), EC 1.3.3.6, 1.3.8.7, 1.3.8.8
   Dodecanoyl-CoA (n-C12:0CoA) + FAD <=> trans-Dodec-2-enoyl-CoA + FADH2  (cytosol)
   Genes: G2583_0257

10. 3-hydroxyacyl-CoA dehydratase (3-hydroxydodecanoyl-CoA) (ECOAH5), EC 4.2.1.17, 4.2.1.74
   (S)-3-Hydroxydodecanoyl-CoA <=> H2O + trans-Dodec-2-enoyl-CoA  (cytosol)
   Genes: G2583_4644 or G2583_2877

11. acyl-CoA dehydrogenase (tetradecanoyl-CoA) (ACOAD6f), EC 1.3.3.6, 1.3.8.7, 1.3.8.8
   Tetradecanoyl-CoA (n-C14:0CoA) + FAD <=> trans-Tetradec-2-enoyl-CoA + FADH2  (cytosol)
   Genes: G2583_0257

12. 3-cis-2-trans-enoyl-CoA isomerase (CTECOAI6), EC 5.3.3.8
   Tetradecenoyl-CoA (n-C14:1CoA) <=> trans-Tetradec-2-enoyl-CoA  (cytosol)
   Genes: G2583_4644

13. 3-hydroxyacyl-CoA dehydratase (3-hydroxytetradecanoyl-CoA) (ECOAH6), EC 4.2.1.17, 4.2.1.74
   (S)-3-Hydroxytetradecanoyl-CoA <=> H2O + trans-Tetradec-2-enoyl-CoA  (cytosol)
   Genes: G2583_4644 or G2583_2877

14. acyl-CoA dehydrogenase (octadecanoyl-CoA) (ACOAD8f)
   Stearoyl-CoA (n-C18:0CoA) + FAD <=> trans-Octadec-2-enoyl-CoA + FADH2  (cytosol)
   Genes: G2583_0257

15. 3-cis-2-trans-enoyl-CoA isomerase (CTECOAI8), EC 5.3.3.8
   Octadecenoyl-CoA (n-C18:1CoA) <=> trans-Octadec-2-enoyl-CoA  (cytosol)
   Genes: G2583_4644

16. 3-hydroxyacyl-CoA dehydratase (3-hydroxyoctadecanoyl-CoA) (ECOAH8), EC 4.2.1.134, 4.2.1.17
   (S)-3-Hydroxyoctadecanoyl-CoA <=> trans-Octadec-2-enoyl-CoA + H2O  (cytosol)
   Genes: G2583_4644 or G2583_2877

17. 3-cis-2-trans-enoyl-CoA isomerase (CTECOAI7), EC 5.3.3.8
   Hexadecenoyl-CoA (n-C16:1CoA) <=> trans-Hexadec-2-enoyl-CoA  (cytosol)
   Genes: G2583_4644

18. acyl-CoA dehydrogenase (hexadecanoyl-CoA) (ACOAD7f), EC 1.3.3.6, 1.3.8.7, 1.3.8.8
   Palmitoyl-CoA (n-C16:0CoA) + FAD <=> FADH2 + trans-Hexadec-2-enoyl-CoA  (cytosol)
   Genes: G2583_0257

19. 3-hydroxyacyl-CoA dehydratase (3-hydroxyhexadecanoyl-CoA) (ECOAH7), EC 4.2.1.17, 4.2.1.74
   (S)-3-Hydroxyhexadecanoyl-CoA <=> H2O + trans-Hexadec-2-enoyl-CoA  (cytosol)
   Genes: G2583_4644 or G2583_2877

20. Octadecenoyl coa cis trans isomerization (ODECOAI)
   Octadecenoyl-CoA (n-C18:1CoA) => trans-Octadec-2-enoyl-CoA  (cytosol)
   Genes: G2583_4644

21. hexadecenoyl coa cis trans isomerization (HDCOAI)
   Hexadecenoyl-CoA (n-C16:1CoA) => trans-Hexadec-2-enoyl-CoA  (cytosol)
   Genes: G2583_4644

22. tetradecenoyl coa cis trans isomerization (TDECOAI)
   Tetradecenoyl-CoA (n-C14:1CoA) => trans-Tetradec-2-enoyl-CoA  (cytosol)
   Genes: G2583_4644

23. acetyl-CoA C-acetyltransferase (ACACT1r), EC 2.3.1.9
   2 Acetyl-CoA <=> Acetoacetyl-CoA + CoA  (cytosol)
   Genes: G2583_2878 or G2583_4643

24. 3-hydroxyacyl-CoA dehydrogenase (acetoacetyl-CoA) (HACD1), EC 1.1.1.35
   NADH + H+ + Acetoacetyl-CoA <=> (S)-3-Hydroxybutanoyl-CoA + NAD+  (cytosol)
   Genes: G2583_4644 or G2583_2877

25. 3 hydroxyacyl CoA dehydrogenase acetoacetyl CoA (HACD1i), EC 1.1.1.35
   (S)-3-Hydroxybutanoyl-CoA + NAD+ => NADH + H+ + Acetoacetyl-CoA  (cytosol)
   Genes: G2583_4644 or G2583_2877

26. acetyl-CoA C-acyltransferase (butanoyl-CoA) (r) (ACACT2r), EC 2.3.1.16, 2.3.1.9
   Butanoyl-CoA + Acetyl-CoA <=> 3-Oxohexanoyl-CoA + CoA  (cytosol)
   Genes: G2583_2878 or G2583_4643

27. 3-hydroxyacyl-CoA dehydrogenase (3-oxohexanoyl-CoA) (HACD2), EC 1.1.1.211, 1.1.1.35
   3-Oxohexanoyl-CoA + NADH + H+ <=> (S)-3-Hydroxyhexanoyl-CoA + NAD+  (cytosol)
   Genes: G2583_4644 or G2583_2877

28. 3 hydroxyacyl CoA dehydrogenase 3 oxohexanoyl CoA (HACD2i), EC 1.1.1.211, 1.1.1.35
   (S)-3-Hydroxyhexanoyl-CoA + NAD+ => 3-Oxohexanoyl-CoA + NADH + H+  (cytosol)
   Genes: G2583_4644 or G2583_2877

29. acetyl-CoA C-acyltransferase (hexanoyl-CoA) (r) (ACACT3r), EC 2.3.1.9
   Hexanoyl-CoA (n-C6:0CoA) + Acetyl-CoA <=> 3-Oxooctanoyl-CoA + CoA  (cytosol)
   Genes: G2583_2878 or G2583_4643

30. 3-hydroxyacyl-CoA dehydrogenase (3-oxooctanoyl-CoA) (HACD3), EC 1.1.1.211, 1.1.1.35
   NADH + 3-Oxooctanoyl-CoA + H+ <=> (S)-3-Hydroxyoctanoyl-CoA + NAD+  (cytosol)
   Genes: G2583_4644 or G2583_2877

31. 3 hydroxyacyl CoA dehydrogenase 3 oxooctanoyl CoA (HACD3i), EC 1.1.1.211, 1.1.1.35
   (S)-3-Hydroxyoctanoyl-CoA + NAD+ => NADH + H+ + 3-Oxooctanoyl-CoA  (cytosol)
   Genes: G2583_2877 or G2583_4644

32. acetyl-CoA C-acyltransferase (octanoyl-CoA) (r) (ACACT4r), EC 2.3.1.16, 2.3.1.9
   Acetyl-CoA + Octanoyl-CoA (n-C8:0CoA) <=> CoA + 3-Oxodecanoyl-CoA  (cytosol)
   Genes: G2583_2878 or G2583_4643

33. 3-hydroxyacyl-CoA dehydrogenase (3-oxodecanoyl-CoA) (HACD4), EC 1.1.1.211, 1.1.1.35
   NADH + H+ + 3-Oxodecanoyl-CoA <=> (S)-3-Hydroxydecanoyl-CoA + NAD+  (cytosol)
   Genes: G2583_4644 or G2583_2877

34. 3 hydroxyacyl CoA dehydrogenase 3 oxodecanoyl CoA (HACD4i), EC 1.1.1.211, 1.1.1.35
   (S)-3-Hydroxydecanoyl-CoA + NAD+ => H+ + NADH + 3-Oxodecanoyl-CoA  (cytosol)
   Genes: G2583_4644 or G2583_2877

35. acetyl-CoA C-acyltransferase (decanoyl-CoA) (r) (ACACT5r), EC 2.3.1.9
   Decanoyl-CoA (n-C10:0CoA) + Acetyl-CoA <=> CoA + 3-Oxododecanoyl-CoA  (cytosol)
   Genes: G2583_2878 or G2583_4643

36. 3-hydroxyacyl-CoA dehydrogenase (3-oxododecanoyl-CoA) (HACD5), EC 1.1.1.211, 1.1.1.35
   NADH + H+ + 3-Oxododecanoyl-CoA <=> (S)-3-Hydroxydodecanoyl-CoA + NAD+  (cytosol)
   Genes: G2583_4644 or G2583_2877

37. 3 hydroxyacyl CoA dehydrogenase 3 oxododecanoyl CoA (HACD5i), EC 1.1.1.211, 1.1.1.35
   (S)-3-Hydroxydodecanoyl-CoA + NAD+ => H+ + NADH + 3-Oxododecanoyl-CoA  (cytosol)
   Genes: G2583_4644 or G2583_2877

38. acetyl-CoA C-acyltransferase (dodecanoyl-CoA) (r) (ACACT6r), EC 2.3.1.16, 2.3.1.9
   Dodecanoyl-CoA (n-C12:0CoA) + Acetyl-CoA <=> CoA + 3-Oxotetradecanoyl-CoA  (cytosol)
   Genes: G2583_2878 or G2583_4643

39. 3-hydroxyacyl-CoA dehydrogenase (3-oxotetradecanoyl-CoA) (HACD6), EC 1.1.1.211, 1.1.1.35
   NADH + H+ + 3-Oxotetradecanoyl-CoA <=> (S)-3-Hydroxytetradecanoyl-CoA + NAD+  (cytosol)
   Genes: G2583_4644 or G2583_2877

40. 3 hydroxyacyl CoA dehydrogenase 3 oxotetradecanoyl CoA (HACD6i), EC 1.1.1.211, 1.1.1.35
   (S)-3-Hydroxytetradecanoyl-CoA + NAD+ => NADH + H+ + 3-Oxotetradecanoyl-CoA  (cytosol)
   Genes: G2583_4644 or G2583_2877

41. acetyl-CoA C-acyltransferase (tetradecanoyl-CoA) (r) (ACACT7r), EC 2.3.1.155, 2.3.1.16, 2.3.1.9
   Acetyl-CoA + Tetradecanoyl-CoA (n-C14:0CoA) <=> 3-Oxohexadecanoyl-CoA + CoA  (cytosol)
   Genes: G2583_2878 or G2583_4643

42. 3-hydroxyacyl-CoA dehydrogenase (3-oxohexadecanoyl-CoA) (HACD7), EC 1.1.1.211, 1.1.1.35
   NADH + 3-Oxohexadecanoyl-CoA + H+ <=> (S)-3-Hydroxyhexadecanoyl-CoA + NAD+  (cytosol)
   Genes: G2583_4644 or G2583_2877

43. 3 hydroxyacyl CoA dehydrogenase 3 oxohexadecanoyl CoA (HACD7i), EC 1.1.1.211, 1.1.1.35
   (S)-3-Hydroxyhexadecanoyl-CoA + NAD+ => NADH + 3-Oxohexadecanoyl-CoA + H+  (cytosol)
   Genes: G2583_4644 or G2583_2877

44. acetyl-CoA acyltransferase (hexadecanoyl-CoA), (r) (ACACT8r)
   3-Oxooctadecanoyl-CoA + CoA <=> Palmitoyl-CoA (n-C16:0CoA) + Acetyl-CoA  (cytosol)
   Genes: G2583_2878 or G2583_4643

45. acetyl-CoA carboxylase (ACCOAC), EC 6.4.1.2
   ATP + Bicarbonate + Acetyl-CoA => Malonyl-CoA + H+ + ADP + Phosphate  (cytosol)
   Genes: G2583_0188 and G2583_2853 and G2583_3974 and G2583_3975

46. Malonyl-CoA-ACP transacylase (MCOATA), EC 2.3.1.-, 2.3.1.0, 2.3.1.39
   acyl carrier protein + Malonyl-CoA <=> Malonyl-[acyl-carrier protein] + CoA  (cytosol)
   Genes: G2583_1354 and G2583_1352

47. beta-ketoacyl-ACP synthase (KAS14), EC 2.3.1.-, 2.3.1.179, 2.3.1.180
   H+ + Malonyl-[acyl-carrier protein] + Acetyl-ACP => acyl carrier protein + CO2 + Acetoacetyl-ACP  (cytosol)
   Genes: G2583_2860 or G2583_1355

48. Acetyl-CoA ACP transacylase (ACOATA), EC 2.3.1.-, 2.3.1.179, 2.3.1.180
   acyl carrier protein + Acetyl-CoA <=> CoA + Acetyl-ACP  (cytosol)
   Genes: G2583_1354 and G2583_1351

49. beta-ketoacyl-ACP synthase (2) (KAS15), EC 2.3.1.180
   H+ + Malonyl-[acyl-carrier protein] + Acetyl-CoA => CO2 + CoA + Acetoacetyl-ACP  (cytosol)
   Genes: G2583_1351

50. Malonyl-ACP decarboxylase (MACPD), EC 2.3.1, 4.1.1.87
   H+ + Malonyl-[acyl-carrier protein] => CO2 + Acetyl-ACP  (cytosol)
   Genes: G2583_2860

51. 3-hydroxyacyl-CoA dehydrogenase (3-oxooctadecanoyl-CoA), peroxisomal (HACD8), EC 1.1.1.35
   NADH + H+ + 3-Oxooctadecanoyl-CoA <=> (S)-3-Hydroxyoctadecanoyl-CoA + NAD+  (cytosol)
   Genes: G2583_4644 or G2583_2877

52. 3 hydroxyacyl CoA dehydrogenase 3 oxooctadecanoyl CoA (HACD8i), EC 1.1.1.35
   NAD+ + (S)-3-Hydroxyoctadecanoyl-CoA => NADH + H+ + 3-Oxooctadecanoyl-CoA  (cytosol)
   Genes: G2583_4644 or G2583_2877